One subsystem of metaCycRxns (SysBioChalmers/RAVEN), a genome-scale metabolic model of an organism or community that the file does not name: 3 reactions.

1. testosterone 19-hydroxylase
   O2 + Red-NADPH-Hemoprotein-Reductases + Testosterone -> 19-Hydroxytestosterone + Flavin + H2O

2. 19-hydroxytestosterone 19-dehydrogenase
   19-Hydroxytestosterone + O2 + Red-NADPH-Hemoprotein-Reductases -> 19-Oxotestosterone + Flavin + 2 H2O

3. 19-oxotestosterone 2-betahydroxylation
   19-Oxotestosterone + O2 + Red-NADPH-Hemoprotein-Reductases -> Estradiol + Formate + Flavin + H+ + H2O

Subsystem: estradiol biosynthesis II